# Cardiolipin Biosynthesis CL(11:0/i-15:0/19:0/a-21:0) (SMP0262367)

Organism: Mus musculus
Category: Metabolite Pathway / Metabolic

## Reactions among these elements
1. Dihydroxyacetone phosphate + NADH => Glycerol 3-phosphate + NAD; catalyst: Glycerol-3-phosphate dehydrogenase [NAD(+)], cytoplasmic (Gpd1)

## Proteins
Glycerol-3-phosphate dehydrogenase [NAD(+)], cytoplasmic (Gpd1, P13707); Glycerol-3-phosphate dehydrogenase [NAD(+)], cytoplasmic (Gpd1, Q5DTS5); 1-Acyl-sn-glycerol-3-phosphate acyltransferase epsilon (Agpat5, Q9D1E8); 1-acyl-sn-glycerol-3-phosphate acyltransferase epsilon (Agpat5, Q8CGN6); Phosphatidate cytidylyltransferase 2 (Cds2, Q99L43); Phosphatidate cytidylyltransferase 2 (Cds2, Q6NSU1); CDP-diacylglycerol--glycerol-3-phosphate 3-phosphatidyltransferase, mitochondrial (Pgs1, Q8BHF7); CDP-diacylglycerol--glycerol-3-phosphate 3-phosphatidyltransferase, mitochondrial (Pgs1, Q8R4R7); Phosphatidylglycerophosphatase and protein-tyrosine phosphatase 1 (Ptpmt1, Q66GT5); Phosphatidylglycerophosphatase and protein-tyrosine phosphatase 1 (Ptpmt1, Q9D622); Glycerol-3-phosphate acyltransferase

## Genes in the diagram
Gpam

## Metabolites
Coenzyme A; Cytidine monophosphate; Cytidine triphosphate; Dihydroxyacetone phosphate; Glycerol 3-phosphate; Hydrogen Ion; Isopentadecanoyl-CoA; NAD; NADH; PG(16:0/16:0); Phosphate; Pyrophosphate; Undecanoyl-CoA; Water

## Summary
Cardiolipin (CL) is an important component of the inner mitochondrial membrane where it constitutes about 20% of the total lipid composition. It is essential for the optimal function of numerous enzymes that are involved in mitochondrial energy metabolism (Wikipedia). Cardiolipin biosynthesis occurs mainly in the mitochondria, but there also exists an alternative synthesis route for CDP-diacylglycerol that takes place in the endoplasmic reticulum. This second route may supplement this pathway. All membrane-localized enzymes are coloured dark green in the image. First, dihydroxyacetone phosphate (or glycerone phosphate) from glycolysis is used by the cytosolic enzyme glycerol-3-phosphate dehydrogenase [NAD(+)] to synthesize sn-glycerol 3-phosphate. Second, the mitochondrial outer membrane enzyme glycerol-3-phosphate acyltransferase esterifies an acyl-group to the sn-1 position of sn-glycerol 3-phosphate to form 1-acyl-sn-glycerol 3-phosphate (lysophosphatidic acid or LPA). Third, the enzyme 1-acyl-sn-glycerol-3-phosphate acyltransferase converts LPA into phosphatidic acid (PA or 1,2-diacyl-sn-glycerol 3-phosphate) by esterifying an acyl-group to the sn-2 position of the glycerol backbone. PA is then transferred to the inner mitochondrial membrane to continue cardiolipin synthesis. Fourth, magnesium-dependent phosphatidate cytidylyltransferase catalyzes the conversion of PA into CDP-diacylglycerol. Fifth, CDP-diacylglycerol--glycerol-3-phosphate 3-phosphatidyltransferase synthesizes phosphatidylglycerophosphate (PGP). Sixth, phosphatidylglycerophosphatase and protein-tyrosine phosphatase dephosphorylates PGP to form phosphatidylglycerol (PG). Last, cardiolipin synthase catalyzes the synthesis of cardiolipin by transferring a phosphatidyl group from a second CDP-diacylglycerol to PG. It requires a divalent metal cation cofactor.

## References
PMID 3027100, PMID 3755721, PMID 3015943, PMID 1721057, PMID 16682971, PMID 16141072